AGORA2 Escherichia coli O157 H7 str EC4084: Valine, leucine, and isoleucine metabolism
Organism: Escherichia coli O157 H7 str EC4084
29 reactions and 28 genes.

1. acyl-CoA dehydrogenase (Isobutiryl-CoA) (ACOADH2), EC 1.3.8.1
   2 isobutyryl-CoA(4-) + O2 → 2 2-Methylprop-2-enoyl-CoA + 2 Water  (cytosol)
   Genes: EC4084_RS14505

2. dihydroxy-acid dehydratase (2,3-dihydroxy-3-methylbutanoate) (DHAD1), EC 4.2.1.9
   (R)-2,3-Dihydroxy-3-methylbutanoate → 3-methyl-2-oxobutanoate + Water  (cytosol)
   Genes: 702432.3.3267.peg

3. 3-methyl-2-oxobutanoate synthase (3MOBS), EC 2.3.3.13, 4.1.3.12
   3-Carboxy-3-hydroxy-4-methylpentanoate + Coenzyme A + proton ⇌ 3-methyl-2-oxobutanoate + Acetyl-CoA + Water  (cytosol)
   Genes: 702432.3.5173.peg

4. Valine Transaminase (VALTA), EC 2.6.1.42, 2.6.1.6
   2-Oxoglutarate + L-valine ⇌ 3-methyl-2-oxobutanoate + L-glutamate  (cytosol)
   Genes: 702432.3.3268_18.peg

5. Valine-pyruvate aminotransferase, reversible (VPAMTr), EC 2.6.1.66
   Pyruvate + L-valine ⇌ 3-methyl-2-oxobutanoate + L-alanine  (cytosol)
   Genes: 702432.3.5024.peg

6. Isoleucine Transaminase (ILETA), EC 2.6.1.42
   2-Oxoglutarate + L-isoleucine ⇌ 3-methyl-2-oxopentanoate + L-glutamate  (cytosol)
   Genes: 702432.3.3268_18.peg

7. 2-oxoisovalerate dehydrogenase (acylating; 3-methyl-2-oxopentanoate) (OIVD3), EC 1.2.1.25
   3-methyl-2-oxopentanoate + Coenzyme A + Nicotinamide adenine dinucleotide → 2-methylbutanoyl-CoA(4-) + Carbon dioxide + Nicotinamide adenine dinucleotide - reduced  (cytosol)

8. (S)-2-methylbutanoyl-CoA:oxygen 2,3-oxidoreductase (ACOAD20), EC 1.3.8.1
   2 2-methylbutanoyl-CoA(4-) + O2 → 2 2-methylcrotonoyl-CoA(4-) + 2 Water  (cytosol)
   Genes: EC4084_RS14505

9. Leucine Transaminase (LEUTA), EC 2.6.1.42, 2.6.1.6, 2.6.1.67
   2-Oxoglutarate + L-leucine ⇌ 4-methyl-2-oxopentanoate + L-glutamate  (cytosol)
   Genes: 702432.3.3268_18.peg

10. 2-oxoisovalerate dehydrogenase (acylating; 4-methyl-2-oxopentaoate) (OIVD1r), EC 1.2.1.25
   4-methyl-2-oxopentanoate + Coenzyme A + Nicotinamide adenine dinucleotide ⇌ Carbon dioxide + Isovaleryl-CoA + Nicotinamide adenine dinucleotide - reduced  (cytosol)

11. 3 hydroxyisobutyrate dehydrogenase (HIBD), EC 1.1.1.31
   3-hydroxy-2-methylpropanoate + Nicotinamide adenine dinucleotide → 2-methyl-3-oxopropanoate + proton + Nicotinamide adenine dinucleotide - reduced  (cytosol)
   Genes: EC4084_RS14580 or EC4084_RS08510

12. (2R,3S)-3-methylmalate:NAD+ oxidoreductase (IPMD2)
   D-erythro-3-Methylmalate + Nicotinamide adenine dinucleotide → 2-Oxobutanoate + Carbon dioxide + Nicotinamide adenine dinucleotide - reduced  (cytosol)
   Genes: 702432.3.5172.peg

13. (S)-2-Aceto-2-hydroxybutanoate pyruvate-lyase (carboxylating) (ACHBPL), EC 2.2.1.6
   2-Oxobutanoate + Hydroxy ethyl Thiamin diphosphate ⇌ (S)-2-Aceto-2-hydroxybutanoate + Thiamine diphosphate  (cytosol)
   Genes: 702432.3.3269_7.peg or 702432.3.3270_6.peg or 702432.3.3271_6.peg or 702432.3.487_7.peg or 702432.3.488_6.peg or 702432.3.5175_6.peg or 702432.3.5176_7.peg

14. (S)-2-Aceto-2-hydroxybutanoate isomerase (2AHBUTI), EC 1.1.1.86, 5.4.99.3
   (S)-2-Aceto-2-hydroxybutanoate ⇌ (R)-3-Hydroxy-3-methyl-2-oxopentanoate  (cytosol)
   Genes: EC4084_RS17330

15. (R)-2,3-Dihydroxy-3-methylpentanoate:NADP+ oxidoreductase (23DHMPO), EC 1.1.1.86
   (R)-2,3-Dihydroxy-3-methylpentanoate + Nicotinamide adenine dinucleotide phosphate ⇌ (R)-3-Hydroxy-3-methyl-2-oxopentanoate + proton + Nicotinamide adenine dinucleotide phosphate - reduced  (cytosol)
   Genes: EC4084_RS17330

16. ketol-acid reductoisomerase (2-Acetolactate) (KARA2), EC 1.1.1.86
   (S)-2-Aceto-2-hydroxybutanoate + proton + Nicotinamide adenine dinucleotide phosphate - reduced ⇌ (R)-2,3-Dihydroxy-3-methylpentanoate + Nicotinamide adenine dinucleotide phosphate  (cytosol)
   Genes: 702432.3.3264.peg

17. Dihydroxy-acid dehydratase (2,3-dihydroxy-3-methylpentanoate) (DHAD2), EC 4.2.1.9
   (R)-2,3-Dihydroxy-3-methylpentanoate → 3-methyl-2-oxopentanoate + Water  (cytosol)
   Genes: 702432.3.3267.peg

18. pyruvatethiamin diphosphate acetaldehydetransferase (ACLS_a), EC 2.2.1.6
   proton + Pyruvate + Thiamine diphosphate → Carbon dioxide + Hydroxy ethyl Thiamin diphosphate  (cytosol)
   Genes: ((EC4084_RS17355 or EC4084_RS02595 or EC4084_RS27080) and (EC4084_RS02600 or EC4084_RS27075)) or EC4084_RS24040

19. 2-Acetolactate pyruvate-lyase (carboxylating) (ACLS_b), EC 2.2.1.6
   (S)-2-Acetolactate + Thiamine diphosphate ⇌ Hydroxy ethyl Thiamin diphosphate + Pyruvate  (cytosol)
   Genes: 702432.3.3269_7.peg or 702432.3.3270_6.peg or 702432.3.3271_6.peg or 702432.3.487_7.peg or 702432.3.488_6.peg or 702432.3.5175_6.peg or 702432.3.5176_7.peg

20. Lipoamide synthase (LPAMS), EC 1.2.4.1
   S-Acetyldihydrolipoamide + Thiamine diphosphate → Hydroxy ethyl Thiamin diphosphate + lipoamide  (cytosol)
   Genes: EC4084_RS24040

21. 3-isopropylmalate dehydrogenase (EC 1.1.1.85) (IPMDr)
   3-Carboxy-2-hydroxy-4-methylpentanoate + Nicotinamide adenine dinucleotide ⇌ 3-Carboxy-4-methyl-2-oxopentanoate + proton + Nicotinamide adenine dinucleotide - reduced  (cytosol)
   Genes: 702432.3.5172.peg

22. 2-Oxo-4-methyl-3-carboxypentanoate decarboxylation (OMCDC), EC 1.1.1.85
   3-Carboxy-4-methyl-2-oxopentanoate + proton → 4-methyl-2-oxopentanoate + Carbon dioxide  (cytosol)

23. 3-isopropylmalate dehydratase (IPPMIa), EC 4.2.1.33
   3-Carboxy-2-hydroxy-4-methylpentanoate ⇌ 2-Isopropylmaleate + Water  (cytosol)
   Genes: 702432.3.5170_16.peg or 702432.3.5171_15.peg

24. 2-isopropylmalate hydratase (IPPMIb), EC 4.2.1.33
   2-Isopropylmaleate + Water ⇌ 3-Carboxy-3-hydroxy-4-methylpentanoate  (cytosol)
   Genes: 702432.3.5170_16.peg or 702432.3.5171_15.peg

25. ketol-acid reductoisomerase (2,3-dihydroxy-3-methylbutanoate) (KARA1), EC 1.1.1.86
   (R)-2,3-Dihydroxy-3-methylbutanoate + Nicotinamide adenine dinucleotide phosphate ⇌ (S)-2-Acetolactate + proton + Nicotinamide adenine dinucleotide phosphate - reduced  (cytosol)
   Genes: 702432.3.3264.peg

26. (S)-2-Acetolactate isomerase (ALACI), EC 5.4.99.3, 1.1.1.86
   (S)-2-Acetolactate ⇌ 2-Oxo-3-hydroxyisovalerate  (cytosol)
   Genes: 702432.3.3264.peg

27. ketol-acid reductoisomerase (2,3-dihydroxy-3-methylbutanoate) (KARA3), EC 1.1.1.86
   (R)-2,3-Dihydroxy-3-methylbutanoate + Nicotinamide adenine dinucleotide phosphate ⇌ 2-Oxo-3-hydroxyisovalerate + proton + Nicotinamide adenine dinucleotide phosphate - reduced  (cytosol)
   Genes: 702432.3.3264.peg

28. 2-Methylacetyl-CoA thiolase (MACCOAT), EC 2.3.1.16
   2-methylacetoacetyl-CoA(4-) + Coenzyme A → Acetyl-CoA + Propanoyl-CoA  (cytosol)
   Genes: EC4084_RS14585 or EC4084_RS08505

29. Methylmalonyl Coenzyme A Decarboxylase (MMCD), EC 4.1.1.9
   proton + (S)-methylmalonyl-CoA(5-) → Carbon dioxide + Propanoyl-CoA  (cytosol)
   Genes: EC4084_RS01265